A KEGG organism pathway
Organism: Labrenzia sp. CP4 (Prokaryotes > Bacteria > Alphaproteobacteria > Labrenzia)
Genes are placed on KEGG's reference pathway by orthology. The organism may not use every step.
Only part of this genome's gene assignments is listed here.

Reactions
* Acetyl phosphate <=> Acetate. ATP + Acetate <=> ADP + Acetyl phosphate (R00315, EC 2.7.2.1). Catalysed by acetate kinase: ACP90_24390.
* L-Glutamate => 2-Oxoglutarate. L-Glutamate + NAD+ + H2O <=> 2-Oxoglutarate + Ammonia + NADH + H+ (R00243, EC 1.4.1.2). Catalysed by glutamate dehydrogenase: ACP90_01345.
* Taurine => 5-L-Glutamyl-taurine. (5-L-Glutamyl)-peptide + Taurine <=> Peptide + 5-L-Glutamyl-taurine (R01687, EC 2.3.2.2). Catalysed by gamma-glutamyltranspeptidase / glutathione hydrolase: ACP90_01530, ACP90_02490, ACP90_27260.
* L-Alanine <=> Pyruvate. L-Alanine + NAD+ + H2O <=> Pyruvate + Ammonia + NADH + H+ (R00396, EC 1.4.1.1). Catalysed by alanine dehydrogenase: ACP90_09865.

Name of this pathway: Taurine and hypotaurine metabolism - Labrenzia sp. CP4
KEGG pathway lap00430
Class: Metabolism > Metabolism of other amino acids
